Tryptophan metabolism in Hyphomonas polymorpha PS728
Subsystem of 1280954.3 (emmamglass/ProbioticsAndWomensHealth), a genome-scale metabolic model of Hyphomonas polymorpha PS728. It holds 19 reactions and 22 genes.
The model file names no subsystems; reactions are grouped by the subsystem or pathway that their identifiers have in BiGG, VMH, KEGG or MetaCyc, so a group may be only a fragment of its pathway.
The model names genes by KEGG entries, such as hne:HNE_1334. These are probably homologs, not this organism's own genes.

1. Indole Acetamide Hydrolase (rxn38702_c), EC 3.5.1.4
   Indole-3-acetamide + H2O → Indoleacetate + NH3  (cytosol)
   Genes: hne:HNE_1334 or hne:HNE_1220 or spkc:KC8_09510 or vei:Veis_0353 or lagg:B0E33_10030 or hne:HNE_1113 or hne:HNE_0817

2. 3-Indoleacetonitrile aminohydrolase (rxn38356_c), EC 3.5.5.1
   3-Indoleacetonitrile + 2 H2O ⇌ NH3 + Indoleacetate  (cytosol)
   Genes: dar:Daro_3329

3. Indole-3-acetaldehyde:NAD+ oxidoreductase (rxn31901_c), EC 1.2.1.3
   H2O + NAD + Indoleacetaldehyde ⇌ NADH + 2 H+ + Indoleacetate  (cytosol)
   Genes: lil:LA_0869 or met:M446_3186 or hne:HNE_3109

4. 2-Oxoadipate Dehydrogenase Complex (rxn33618_c), EC 1.2.4.2, 1.8.1.4, 2.3.1.61
   2-Oxoadipate + NAD + CoA ⇌ Glutaryl-CoA + NADH + CO2  (cytosol)
   Genes: hne:HNE_0312

5. 2-Amino-3-carboxymuconate semialdehyde carboxy-lyase (rxn03003_c), EC 4.1.1.45
   2-Amino-3-carboxymuconate semialdehyde + H+ → 2-Aminomuconate semialdehyde + CO2  (cytosol)
   Genes: span:AWL63_19795 or nre:BES08_20325

6. 3-Hydroxykynurenamine:Oxygen Oxidoreductase(Deaminating)(Flavin-Containing) (rxn03358_c), EC 1.4.3.4
   3-Hydroxykynurenamine + O2 → Quinoline-4,8-diol + NH3 + H2O2  (cytosol)
   Genes: anh:A6F65_00047 or ean:Eab7_1342

7. Hydorogen-peroxide:hydrogen-peroxide oxidoreductase (rxn11962_c), EC 1.11.1.21, 1.11.1.6
   2 3-Hydroxyanthranilate + 4 O2 → 2 O2- + Cinnavalininate + 2 H2O2 + 2 H+  (cytosol)
   Genes: nov:TQ38_025905 or hne:HNE_2115

8. 2-Aminomuconate Aminohydrolase (rxn02743_c), EC 3.5.99.5
   o-Aminomuconate + H2O → 4-Oxalocrotonate + NH3  (cytosol)
   Genes: pcay:FRD00_12785

9. Aromatic-L-amino-acid decarboxylase (rxn32690_c), EC 4.1.1.105, 4.1.1.28
   L-Tryptophan + H+ → CO2 + Tryptamine  (cytosol)
   Genes: hne:HNE_0613

10. Tryptamine:Oxygen Oxidoreductase(Deaminating) (rxn31773_c), EC 1.4.3.22, 1.4.3.4, 1.4.3.6
   Tryptamine + H2O + O2 → Indoleacetaldehyde + NH3 + H2O2  (cytosol)
   Genes: anh:A6F65_00047 or ean:Eab7_1342

11. 5-Hydroxy-L-tryptophan decarboxy-lyase (rxn01948_c), EC 4.1.1.28
   5-Hydroxy-L-tryptophan + H+ → Serotonin + CO2  (cytosol)
   Genes: hne:HNE_0613

12. Serotonin Oxidase (rxn21114_c), EC 1.4.3.4
   Serotonin + H2O + O2 → 5-Hydroxyindoleacetaldehyde + NH3 + H2O2  (cytosol)
   Genes: anh:A6F65_00047 or ean:Eab7_1342

13. 5-Hydroxyindoleacetaldehyde:NAD+ oxidoreductase (rxn33432_c), EC 1.2.1.3
   H2O + NAD + 5-Hydroxyindoleacetaldehyde ⇌ 5-Hydroxyindoleacetate + NADH + 2 H+  (cytosol)
   Genes: lil:LA_0869 or met:M446_3186 or hne:HNE_3109

14. Acetyl-CoA:aralkylamine N-acetyltransferase (rxn02084_c), EC 2.3.1.87
   Acetyl-CoA + Serotonin → N-Acetylserotonin + CoA + H+  (cytosol)
   Genes: sxl:SXYLSMQ121_2387

15. Arylformamidase (rxn34212_c), EC 3.5.1.9
   N-Formylkynurenine + H2O ⇌ L-Kynurenine + Formate + H+  (cytosol)
   Genes: orb:IPMB12_04015

16. Aryl-formylamine amidohydrolase (rxn03362_c), EC 3.5.1.9
   5-Hydroxy-N-formylkynurenine + H2O ⇌ Formate + H+ + 5-Hydroxykynurenine  (cytosol)
   Genes: orb:IPMB12_04015

17. N-Formylanthranilate amidohydrolase (rxn00729_c), EC 3.5.1.9
   Formylanthranilate + H2O ⇌ Formate + H+ + Anthranilate  (cytosol)
   Genes: orb:IPMB12_04015

18. 5-Hydroxykynurenamine decarboxy-lyase (rxn03360_c), EC 4.1.1.28
   5-Hydroxykynurenine + H+ → CO2 + 5-Hydroxykynurenamine  (cytosol)
   Genes: hne:HNE_0613

19. 5-Hydroxykynurenamine:Oxygen Oxidoreductase(Deaminating)(Flavin-Containing) (rxn03359_c), EC 1.4.3.4
   5-Hydroxykynurenamine + O2 → Quinoline-4,6-diol + NH3 + H2O2  (cytosol)
   Genes: anh:A6F65_00047 or ean:Eab7_1342